One subsystem of 1262988.0 (lanl/friendlyNets), a genome-scale metabolic model of Firmicutes bacterium CAG:95: 11 reactions and 22 genes.
The model file names no subsystems; reactions are grouped by the subsystem or pathway that their identifiers have in BiGG, VMH, KEGG or MetaCyc, so a group may be only a fragment of its pathway.

1. Carbon-dioxide:ammonia ligase (ADP-forming,carbamate-phosphorylating), EC 6.3.4.16, 6.3.4.16-
   H2O + 2 ATP + CO2 + NH3 → Carbamoylphosphate + 2 ADP + Phosphate + 3 H+  (cytosol)
   Genes: CDF06974.1

2. L-aspartate:L-glutamine amido-ligase (AMP-forming), EC 6.3.5.4
   L-Glutamine + H2O + ATP + L-Aspartate → L-Asparagine + PPi + AMP + L-Glutamate + 2 H+  (cytosol)
   Genes: CDF06883.1 or CDF06881.1

3. L-glutamine:D-fructose-6-phosphate isomerase (deaminating), EC 2.6.1.16
   L-Glutamine + D-fructose-6-phosphate ⇌ L-Glutamate + D-Glucosamine phosphate  (cytosol)
   Genes: CDF08083.1

4. L-Glutamate:ammonia ligase (ADP-forming), EC 6.3.1.2
   ATP + NH3 + L-Glutamate → ADP + Phosphate + L-Glutamine + H+  (cytosol)
   Genes: CDF06979.1 or CDF06978.1 or CDF06748.1

5. L-Glutamine amidohydrolase, EC 3.5.1.2, 3.5.1.38, 6.3.5.4
   H2O + L-Glutamine → NH3 + L-Glutamate  (cytosol)
   Genes: CDF06971.1 or CDF06704.1 or CDF06972.1 or CDF08167.1

6. L-Glutamate:NADP+ oxidoreductase (deaminating), EC 1.4.1.3, 1.4.1.4
   H2O + NADP + L-Glutamate ⇌ NADPH + NH3 + 2-Oxoglutarate + H+  (cytosol)
   Genes: CDF07287.1 or CDF06976.1 or CDF08372.1 or CDF06975.1

7. L-Aspartate:2-oxoglutarate aminotransferase, EC 2.6.1.1
   2-Oxoglutarate + L-Aspartate ⇌ L-Glutamate + Oxaloacetate  (cytosol)
   Genes: CDF06586.1 or CDF06957.1 or CDF07698.1 or CDF06379.1 or CDF07698.1

8. L-Glutamate:NADP+ oxidoreductase (transaminating), EC 1.4.1.13
   NADP + 2 L-Glutamate ⇌ NADPH + 2-Oxoglutarate + L-Glutamine + H+  (cytosol)
   Genes: CDF06975.1 and (CDF07287.1 or CDF06976.1)

9. L-Asparagine amidohydrolase, EC 3.5.1.1, 3.5.1.38
   H2O + L-Asparagine → NH3 + L-Aspartate  (cytosol)
   Genes: CDF07895.1

10. L-Citrulline:L-aspartate ligase (AMP-forming), EC 6.3.4.5
   Citrulline + ATP + L-Aspartate → PPi + AMP + 2 H+ + L-Argininosuccinate  (cytosol)
   Genes: CDF08473.1

11. 2-(Nomega-L-arginino)succinate arginine-lyase (fumarate-forming), EC 4.3.2.1
   L-Argininosuccinate ⇌ L-Arginine + Fumarate  (cytosol)
   Genes: CDF08340.1

Genes: CDF06883.1, CDF06881.1, CDF08340.1, CDF08083.1, CDF06979.1, CDF06978.1, CDF06748.1, CDF06974.1, CDF06971.1, CDF06704.1, CDF06972.1, CDF08167.1, CDF07287.1, CDF06976.1, CDF08372.1, CDF06975.1, CDF06586.1, CDF06957.1, CDF07698.1, CDF06379.1, CDF08473.1, CDF07895.1

Subsystem: Alanine, aspartate and glutamate metabolism